One subsystem of AGORA2 Streptococcus mitis SK616, a genome-scale metabolic model of Streptococcus mitis SK616, version 2.01: 6 reactions and 5 genes.

1. ATP:1D-Myo-Inositol-1, 3, 4, 6-Tetrakisphosphate 5-Phosphotransferase, EC 2.7.1.140
   ATP + myo-inositol 1,3,4,6-tetrakisphosphate(8-) -> ADP + proton + myo-inositol 1,3,4,5,6-pentakisphosphate(10-)  (cytosol)
   Genes: WP_000604307.1 or HMPREF1045_RS07135

2. myo-Inositol-hexakisphosphate 6-phosphohydrolase
   Water + myo-inositol hexakisphosphate(12-) <-> myo-inositol 1,3,4,5,6-pentakisphosphate(10-) + hydrogenphosphate  (cytosol)
   Genes: HMPREF1045_RS05390

3. Myo-Inositol 1-Phosphatase, EC 3.1.3.25
   Water + 1D-myo-inositol 1-phosphate(2-) -> myo-inositol + hydrogenphosphate  (cytosol)
   Genes: HMPREF1045_RS04075

4. Myo-Inositol 3-Phosphatase, EC 3.1.3.25
   Water + 1D-myo-inositol 3-phosphate(2-) -> myo-inositol + hydrogenphosphate  (cytosol)
   Genes: HMPREF1045_RS04075

5. Myo-Inositol 4-Phosphatase, EC 3.1.3.25
   Water + 1D-myo-inositol 4-phosphate(2-) -> myo-inositol + hydrogenphosphate  (cytosol)
   Genes: HMPREF1045_RS04075

6. ATP:1-phosphatidyl-1D-myo-inositol-4-phosphate 5-phosphotransferase
   ATP + 1-phosphatidyl-1D-myo-inositol 4-phosphate(3-) <-> ADP + proton + phosphatidylinositol 4,5-bisphosphate  (cytosol)
   Genes: WP_001151364.1

Genes: WP_000604307.1, HMPREF1045_RS07135, HMPREF1045_RS04075, HMPREF1045_RS05390, WP_001151364.1

Subsystem: Inositol phosphate metabolism